L-serine degradation in an organism or community that the file does not name
Subsystem of filtered-Reactions.tbl (DriesClose/Validation-PaRMMoSaHN), a genome-scale metabolic model of an organism or community that the file does not name. It holds 3 reactions and 2 genes.

1. L-serine ammonia-lyase, EC 4.3.1.19, 4.2.1.16
   L-Serine => Pyruvate + NH3  (cytosol)
   Genes: KDHFCO_09000 and KDHFCO_09005

2. L-Serine hydro-lyase (deaminating), EC 4.3.1.17, 4.2.1.13
   L-Serine <=> H2O + Dehydroalanine  (cytosol)
   Genes: KDHFCO_09000 and KDHFCO_09005

3. 2-Aminoacrylate aminohydrolase, EC 4.3.1.17, 4.2.1.13
   H2O + Dehydroalanine => Pyruvate + NH3  (cytosol)
   Genes: KDHFCO_09000 and KDHFCO_09005